AGORA2 Yersinia enterocolitica subsp palearctica YE P1: Beta-alanine metabolism
Organism: Yersinia enterocolitica subsp palearctica YE P1
8 reactions and 14 genes.

reaction | equation | compartment | EC | gene rule | PMID
Aminobutyraldehyde Dehydrogenase | 4-Aminobutanal + H2O + NAD+ → 4-Aminobutanoate + 2 H+ + NADH | cytosol | 1.2.1.-, 1.2.1.19, 1.2.1.3 | (WP_005157703.1 or WP_005162909.1) or (YEP1_RS06015 or WP_005158505.1 or WP_005178403.1) | -
4-Aminobutyraldehyde:nad[c]+ oxidoreductase | 4-Aminobutanal + H2O + NADP+ ⇌ 4-Aminobutanoate + 2 H+ + NADPH | cytosol | 1.2.1.3 | WP_005157703.1 or WP_005162909.1 | -
Aspartate 1-Decarboxylase | L-aspartate + H+ → beta-alanine + CO2 | cytosol | 4.1.1.11, 4.1.1.15 | 1329363.3.3937.peg | -
beta-Alanyl-N(pai)-methyl-L-histidine hydrolase | Anserine + H2O ⇌ 3-Methylhistidine + beta-alanine | cytosol | - | WP_005165579.1 | -
N-(D-1-carboxyethyl)-beta-alanine:NAD+ oxidoreductase(beta-alanine-forming) | beta-Alanopine + H2O + NAD+ ⇌ beta-alanine + H+ + NADH + Pyruvate | cytosol | - | YEP1_RS02730 or WP_005156972.1 or WP_005159247.1 | -
N-Acetyl-beta-alanine amidohydrolase | H2O + N-Acetyl-beta-alanine ⇌ Acetate + beta-alanine | cytosol | - | WP_005163358.1 or YEP1_RS11880 | -
beta-Alanyl-CoA cmmonia-lyase | beta-Alanyl-CoA ⇌ H+ + Ammonium + acryloyl-CoA(4-) | cytosol | - | WP_005163844.1 or YEP1_RS07755 | -
Beta-Aminopropion Aldehyde:NAD+ Oxidoreductase | beta-Aminopropion aldehyde + H2O + NAD+ → beta-alanine + 2 H+ + NADH | cytosol | - | WP_005157703.1 or WP_005162909.1 | -

Genes: WP_005157703.1, WP_005162909.1, YEP1_RS06015, WP_005158505.1, WP_005178403.1, 1329363.3.3937.peg, WP_005163844.1, YEP1_RS07755, WP_005165579.1, YEP1_RS02730, WP_005156972.1, WP_005159247.1, WP_005163358.1, YEP1_RS11880